AGORA2 Lachnoanaerobaculum saburreum DSM 3986: Glutamate metabolism
Organism: Lachnoanaerobaculum saburreum DSM 3986
5 reactions and 8 genes.
Reactions are grouped by the subsystem they have in other AGORA2 strains.

- D-Glutamate <=> L-glutamate in the cytoplasm. glutamate racemase (EC 5.1.1.3), encoded by HMPREF0381_RS13555.
- ATP + L-glutamate + Ammonium => ADP + L-glutamine + H+ + phosphate in the cytoplasm. Glutamine Synthetase (EC 6.3.1.2), encoded by HMPREF0381_RS09555 or HMPREF0381_RS02810.
- L-glutamine + H2O => L-glutamate + Ammonium in the cytoplasm. glutaminase (EC 1.4.1.13, 1.4.7.1, 3.5.1.2, 3.5.1.38, 4.3.3.6, 6.3.4.2, 6.3.5.2, 6.3.5.4, 6.3.5.5), encoded by HMPREF0381_RS10370.
- L-glutamate + H2O + NADP+ <=> 2-Oxoglutarate + H+ + NADPH + Ammonium in the cytoplasm. glutamate dehydrogenase (NADP) (EC 1.4.1.4), encoded by HMPREF0381_RS11910.
- 2 L-glutamate + NADP+ <=> 2-Oxoglutarate + L-glutamine + H+ + NADPH in the cytoplasm. L-Glutamate:NADP+ oxidoreductase (transaminating) (EC 1.4.1.13), encoded by (HMPREF0381_RS04590 or HMPREF0381_RS06250) and HMPREF0381_RS09375.